1261071.4 (emmamglass/Gardnerella_Pangenome): indole-3-acetate inactivation II
Organism: Gardnerella vaginalis JCP8522
1 reaction.
The model file names no subsystems; reactions are grouped by the subsystem or pathway that their identifiers have in BiGG, VMH, KEGG or MetaCyc, so a group may be only a fragment of its pathway.

Boundary reactions, cytosol, both ways: (2S)-2-[2-(1H-indol-3-yl)acetamido]butanedioate.